De Novo Triacylglycerol Biosynthesis TG(a-21:0/14:0/a-17:0) (SMP0037967, PW038871)

Organism: Homo sapiens
Category: Metabolic

Reactions
1. NADH + Dihydroxyacetone phosphate + Hydrogen Ion => NAD + Glycerol 3-phosphate; catalyst: Glycerol-3-phosphate dehydrogenase [NAD(+)], cytoplasmic (GPD1)
2. Anteisoheneicosanoyl-CoA + Glycerol 3-phosphate => Coenzyme A + LPA(a-21:0/0:0); catalyst: Glycerol-3-phosphate acyltransferase 1, mitochondrial (GPAM)
3. LPA(a-21:0/0:0) + Tetradecanoyl-CoA => Coenzyme A + PA(a-21:0/14:0); catalyst: 1-acyl-sn-glycerol-3-phosphate acyltransferase alpha (AGPAT1)
4. Water + PA(a-21:0/14:0) => DG(a-21:0/14:0/0:0) + Phosphate; catalyst: Phosphatidate phosphatase LPIN1 (LPIN1)
5. DG(a-21:0/14:0/0:0) + Anteisoheptadecanoyl-CoA => Coenzyme A + TG(a-21:0/14:0/a-17:0); catalyst: Diacylglycerol O-acyltransferase 1 (DGAT1)

Linked pathways
Glycolysis via Dihydroxyacetone phosphate

Proteins
Glycerol-3-phosphate acyltransferase 1, mitochondrial (GPAM, Q9HCL2); Glycerol-3-phosphate dehydrogenase [NAD(+)], cytoplasmic (GPD1, P21695); 1-acyl-sn-glycerol-3-phosphate acyltransferase alpha (AGPAT1, Q99943); Diacylglycerol O-acyltransferase 1 (DGAT1, O75907); Phosphatidate phosphatase LPIN1 (LPIN1, Q14693)

Metabolites
Anteisoheneicosanoyl-CoA; Anteisoheptadecanoyl-CoA; Coenzyme A; DG(a-21:0/14:0/0:0); Dihydroxyacetone phosphate; Glycerol 3-phosphate; Hydrogen Ion; LPA(a-21:0/0:0); NAD; NADH; PA(a-21:0/14:0); Phosphate; TG(a-21:0/14:0/a-17:0); Tetradecanoyl-CoA; Water

Summary
A triglyceride (TG, triacylglycerol, TAG, or triacylglyceride) is an ester derived from glycerol and three fatty acids. Triglycerides are the main constituents of body fat in humans and other animals, as well as vegetable fat. They are also present in the blood to enable the bidirectional transference of adipose fat and blood glucose from the liver, and are a major component of human skin oils. (Wikipedia) De novo biosynthesis of triglycerides is also known as the phosphatidic acid pathway, and it is mainly associated with the liver and adipose tissue. All membrane-localized enzymes are coloured dark green in the image. First, dihydroxyacetone phosphate (or glycerone phosphate) from glycolysis is used by the cytosolic enzyme glycerol-3-phosphate dehydrogenase [NAD(+)] to synthesize sn-glycerol 3-phosphate. Second, the mitochondrial outer membrane enzyme glycerol-3-phosphate acyltransferase esterifies an acyl-group to the sn-1 position of sn-glycerol 3-phosphate to form 1-acyl-sn-glycerol 3-phosphate (lysophosphatidic acid or LPA). The next three steps are localized to the endoplasmic reticulum membrane. The enzyme 1-acyl-sn-glycerol-3-phosphate acyltransferase converts LPA into phosphatidic acid (1,2-diacyl-sn-glycerol 3-phosphate) by esterifying an acyl-group to the sn-2 position of the glycerol backbone. Next, magnesium-dependent phosphatidate phosphatase catalyzes the conversion of phosphatidic acid into diacylglycerol. Last, the enzyme diacylglycerol O-acyltransferase synthesizes triacylglycerol from diacylglycerol and a fatty acyl-CoA.

References
PMID 18238778, PMID 21873652, PMID 16214399, PMID 8944226, PMID 24549054, PMID 7772607, PMID 14702039, PMID 17974005